Fructose and mannose metabolism in Paramagnetospirillum magneticum
Subsystem of Magnetospirillum magneticum AMB-1 (ModelSEED/ProjectNotebooks), a genome-scale metabolic model of Paramagnetospirillum magneticum. It holds 6 reactions and 6 genes.
The model file names no subsystems; reactions are grouped by the subsystem or pathway that their identifiers have in BiGG, VMH, KEGG or MetaCyc, so a group may be only a fragment of its pathway.

1. D-Fructose 1-phosphate D-glyceraldehyde-3-phosphate-lyase, EC 4.1.2.13
   D-fructose-1-phosphate <=> D-Glyceraldehyde + Glycerone-phosphate  (cytosol)
   Genes: peg_1231

2. L-Rhamnulose-1-phosphate lactaldehyde-lyase, EC 4.1.2.19
   L-Rhamnulose 1-phosphate <=> L-Lactaldehyde + Glycerone-phosphate  (cytosol)
   Genes: peg_280

3. D-Glucitol:NAD+ 2-oxidoreductase, EC 1.1.1.124, 1.1.1.138, 1.1.1.14
   Sorbitol + NAD <=> H+ + NADH + D-Fructose  (cytosol)
   Genes: peg_1876

4. D-Mannose 6-phosphate 1,6-phosphomutase, EC 5.4.2.8
   D-mannose-6-phosphate <=> D-Mannose1-phosphate  (cytosol)
   Genes: peg_540

5. GDP:D-mannose-1-phosphate guanylyltransferase, EC 2.7.7.22
   GDP + D-Mannose1-phosphate <=> Phosphate + H+ + GDP-mannose  (cytosol)
   Genes: peg_38

6. GDPmannose 4,6-hydro-lyase, EC 4.2.1.47
   GDP-mannose => H2O + GDP-4-dehydro-D-rhamnose  (cytosol)
   Genes: peg_960

Genes: peg_1231, peg_280, peg_1876, peg_38, peg_960, peg_540